AGORA2 Enterococcus faecalis B1249: Lysine metabolism
Organism: Enterococcus faecalis B1249
7 reactions and 6 genes.

reaction | equation | compartment | EC | gene rule | PMID
4-hydroxy-tetrahydrodipicolinate synthase | L-Aspartate 4-semialdehyde + Pyruvate ⇌ 4-hydroxy-tetrahydrodipicolinate + H2O + H+ | cytosol | - | 1157380.3.1452.peg | -
4-hydroxy-tetrahydrodipicolinate reductase | 4-hydroxy-tetrahydrodipicolinate + H+ + NADH ⇌ H2O + NAD+ + 2,3,4,5-Tetrahydrodipicolinate | cytosol | - | 1157380.3.1809.peg | -
L,L-diaminopimelate aminotransferase (irreversible) | L-glutamate + H2O + H+ + 2,3,4,5-Tetrahydrodipicolinate → LL-2,6-Diaminoheptanedioate + 2-Oxoglutarate | cytosol | - | 1157380.3.1404.peg | -
diaminopimelate epimerase | LL-2,6-Diaminoheptanedioate ⇌ meso-2,6-Diaminoheptanedioate | cytosol | 5.1.1.7 | SO3_RS07905 | -
Acetyl-L,L-diaminopimelate aminotransferase | 2-Oxoglutarate + N6-Acetyl-LL-2,6-diaminoheptanedioate ⇌ N Acetyl L 2 amino 6 oxopimelate + L-glutamate | cytosol | 2.6.1.- | 1157380.3.1405.peg | -
N-acetyl-L,L-diaminopimelate deacetylase irreversible | H2O + N6-Acetyl-LL-2,6-diaminoheptanedioate → LL-2,6-Diaminoheptanedioate + Acetate | cytosol | - | 1157380.3.752_17.peg | -
lysine decarboxylase | H+ + L-lysine → 1,5-Diaminopentane + CO2 | cytosol | 4.1.1.18 | - | -